PWY-8187 in an organism or community that the file does not name
Subsystem of filtered-Reactions.tbl (DriesClose/Validation-PaRMMoSaHN), a genome-scale metabolic model of an organism or community that the file does not name. It holds 6 reactions and 1 gene.

reaction | equation | compartment | EC | gene rule | PMID
rxn01019_c0: Carbamoyl-phosphate:L-ornithine carbamoyltransferase | Carbamoylphosphate + Ornithine → Phosphate + H+ + Citrulline | cytosol | 2.1.3.3 | - | -
rxn02356_c0: trans-4-Hydroxy-L-proline:NAD+ 5-oxidoreductase | NAD + trans-4-Hydroxy-L-proline → 2 H+ + NADH + 3-Hydroxy-L-1-pyrroline-5-carboxylate | cytosol | 1.5.1.2 | HFBJIN_26300 | -
rxn02358_c0: trans-4-Hydroxy-L-proline:NADP+ 5-oxidoreductase | NADP + trans-4-Hydroxy-L-proline → 2 H+ + NADPH + 3-Hydroxy-L-1-pyrroline-5-carboxylate | cytosol | 1.5.1.2 | HFBJIN_26300 | -
rxn00929_c0: L-Proline:NAD+ 5-oxidoreductase | 2 H+ + NADH + 1-Pyrroline-5-carboxylate → NAD + L-Proline | cytosol | 1.5.1.2 | HFBJIN_26300 | -
rxn13741_c0: proline oxidase | L-Proline + Ubiquinone-8 → H+ + 1-Pyrroline-5-carboxylate + Ubiquinol-8 | cytosol | 1.5.1.2 | HFBJIN_26300 | -
rxn00931_c0: L-Proline:NADP+ 5-oxidoreductase | 2 H+ + NADPH + 1-Pyrroline-5-carboxylate → NADP + L-Proline | cytosol | 1.5.1.2 | HFBJIN_26300 | -